A KEGG organism pathway
Organism: Mycolicibacterium grossiae (Prokaryotes > Bacteria > Actinomycetota > Mycolicibacterium)
Derived from the reference map by orthology, which does not show that the pathway is active here.
Only part of this genome's gene assignments is listed here.

## Reaction sequence 1
(1) ADP => dADP. dADP + Thioredoxin disulfide + H2O <=> Thioredoxin + ADP (R02017, EC 1.17.4.1). Catalysed by ribonucleoside-diphosphate reductase alpha chain: nrdE (FZ046_15345); ribonucleoside-diphosphate reductase beta chain: FZ046_07190, nrdF (FZ046_15390).
(2) dADP <=> dATP. ATP + dADP <=> ADP + dATP (R01137, EC 2.7.4.6). Catalysed by nucleoside-diphosphate kinase: FZ046_23450.
(3) New starting compound: GDP => dGDP. dGDP + Thioredoxin disulfide + H2O <=> GDP + Thioredoxin (R02019, EC 1.17.4.1). Catalysed by ribonucleoside-diphosphate reductase alpha chain: nrdE; ribonucleoside-diphosphate reductase beta chain: FZ046_07190, nrdF.
(4) dGDP <=> dGTP. ATP + dGDP <=> ADP + dGTP (R01857, EC 2.7.4.6). Catalysed by nucleoside-diphosphate kinase: FZ046_23450.
(5) New starting compound: CDP => dCDP. dCDP + Thioredoxin disulfide + H2O <=> Thioredoxin + CDP (R02024, EC 1.17.4.1). Catalysed by ribonucleoside-diphosphate reductase alpha chain: nrdE; ribonucleoside-diphosphate reductase beta chain: FZ046_07190, nrdF.
(6) dCDP <=> dCTP. ATP + dCDP <=> ADP + dCTP (R02326, EC 2.7.4.6). Catalysed by nucleoside-diphosphate kinase: FZ046_23450.
(7) New starting compound: UDP <=> dUDP. dUDP + Thioredoxin disulfide + H2O <=> Thioredoxin + UDP (R02018, EC 1.17.4.1). Catalysed by ribonucleoside-diphosphate reductase alpha chain: nrdE; ribonucleoside-diphosphate reductase beta chain: FZ046_07190, nrdF.
(8) dUDP <=> dUTP. ATP + dUDP <=> ADP + dUTP (R02331, EC 2.7.4.6). Catalysed by nucleoside-diphosphate kinase: FZ046_23450.

## Reaction sequence 2
(1) UDP <=> dUDP. Reaction R02018 (nrdE, FZ046_07190, nrdF), as in step 7 of reaction sequence 1.
(2) dUDP <=> dUTP. Reaction R02331 (FZ046_23450), as in step 8 of reaction sequence 1.
(3) dUTP => dUMP. dUTP + H2O <=> dUMP + Diphosphate (R02100, EC 3.6.1.23). Catalysed by dUTP diphosphatase: FZ046_17175.
(4) dUMP => dTMP. dUMP + 5,10-Methylenetetrahydrofolate <=> Dihydrofolate + dTMP (R02101, EC 2.1.1.45). Catalysed by thymidylate synthase: FZ046_16765.
(5) dTMP => dTDP. ATP + dTMP <=> ADP + dTDP (R02094, EC 2.7.4.9). Catalysed by dTMP kinase: FZ046_13320.
(6) dTDP <=> dTTP. ATP + dTDP <=> ADP + dTTP (R02093, EC 2.7.4.6). Catalysed by nucleoside-diphosphate kinase: FZ046_23450.

## Reaction sequence 3
(1) IMP => Xanthosine 5'-phosphate. IMP + NAD+ + H2O <=> Xanthosine 5'-phosphate + NADH + H+ (R01130, EC 1.1.1.205). Catalysed by IMP dehydrogenase: guaB (FZ046_11945), FZ046_11950.
(2) Xanthosine 5'-phosphate => GMP. ATP + Xanthosine 5'-phosphate + Ammonia <=> AMP + Diphosphate + GMP (R01230, EC 6.3.5.2). Catalysed by GMP synthase (glutamine-hydrolysing): guaA (FZ046_11960). Alternatively: ATP + Xanthosine 5'-phosphate + L-Glutamine + H2O <=> AMP + Diphosphate + GMP + L-Glutamate (R01231, EC 6.3.5.2). Catalysed by GMP synthase (glutamine-hydrolysing): guaA.
(3) GMP <=> GDP. ATP + GMP <=> ADP + GDP (R00332, EC 2.7.4.8). Catalysed by guanylate kinase: FZ046_18135.
(4) GDP <=> GTP. ATP + GDP <=> ADP + GTP (R00330, EC 2.7.4.6). Catalysed by nucleoside-diphosphate kinase: FZ046_23450.

## Reaction sequence 4
(1) UMP <=> UDP. ATP + UMP <=> ADP + UDP (R00158, EC 2.7.4.22). Catalysed by uridylate kinase: FZ046_16320.
(2) UDP <=> UTP. ATP + UDP <=> ADP + UTP (R00156, EC 2.7.4.6). Catalysed by nucleoside-diphosphate kinase: FZ046_23450.
(3) UTP => CTP. ATP + UTP + Ammonia <=> ADP + Orthophosphate + CTP (R00571, EC 6.3.4.2). Catalysed by CTP synthase: FZ046_19450. Alternatively: ATP + UTP + L-Glutamine + H2O <=> ADP + Orthophosphate + CTP + L-Glutamate (R00573, EC 6.3.4.2). Catalysed by CTP synthase: FZ046_19450.
(4) CTP <=> CDP. ATP + CDP <=> ADP + CTP (R00570, EC 2.7.4.6). Catalysed by nucleoside-diphosphate kinase: FZ046_23450.

## Reaction sequence 5 (genes listed for only part of it)
(1) AMP => IMP. Reaction R00181.
(2) IMP => Inosine. IMP + H2O <=> Inosine + Orthophosphate (R01126, EC 3.1.3.5). Catalysed by 5'-nucleotidase: FZ046_16070.
(3) From the substrate of step 1: AMP => Adenosine. AMP + H2O <=> Adenosine + Orthophosphate (R00183, EC 3.1.3.5). Catalysed by 5'-nucleotidase: FZ046_16070.
(4) Adenosine => Inosine. Adenosine + H2O <=> Inosine + Ammonia (R01560, EC 3.5.4.4). Catalysed by adenosine deaminase: FZ046_12285; purine-nucleoside/S-methyl-5'-thioadenosine phosphorylase / adenosine deaminase: pgeF (FZ046_22060).
(5) Inosine <=> Hypoxanthine. Inosine + Orthophosphate <=> Hypoxanthine + alpha-D-Ribose 1-phosphate (R01863, EC 2.4.2.1). Catalysed by purine-nucleoside phosphorylase: FZ046_12365; purine-nucleoside/S-methyl-5'-thioadenosine phosphorylase / adenosine deaminase: pgeF.
(6) Hypoxanthine => Xanthine. Hypoxanthine + NAD+ + H2O <=> Xanthine + NADH + H+ (R01768, EC 1.17.1.4). Catalysed by xanthine dehydrogenase YagR molybdenum-binding subunit: FZ046_00365, FZ046_10425, FZ046_12535, FZ046_20490; xanthine dehydrogenase YagS FAD-binding subunit: FZ046_00360, FZ046_10430, FZ046_12530, FZ046_20480; xanthine dehydrogenase YagT iron-sulfur-binding subunit: FZ046_00355, FZ046_10435, FZ046_12525, FZ046_20485.
(7) Xanthine => Urate. Xanthine + NAD+ + H2O <=> Urate + NADH + H+ (R02103, EC 1.17.1.4). Catalysed by xanthine dehydrogenase YagR molybdenum-binding subunit: FZ046_00365, FZ046_10425, FZ046_12535, FZ046_20490; xanthine dehydrogenase YagS FAD-binding subunit: FZ046_00360, FZ046_10430, FZ046_12530, FZ046_20480; xanthine dehydrogenase YagT iron-sulfur-binding subunit: FZ046_00355, FZ046_10435, FZ046_12525, FZ046_20485.

## Reaction sequence 6
(1) IMP => N6-(1,2-Dicarboxyethyl)-AMP. GTP + IMP + L-Aspartate <=> GDP + Orthophosphate + N6-(1,2-Dicarboxyethyl)-AMP (R01135, EC 6.3.4.4). Catalysed by adenylosuccinate synthase: FZ046_08995.
(2) N6-(1,2-Dicarboxyethyl)-AMP => AMP. N6-(1,2-Dicarboxyethyl)-AMP <=> Fumarate + AMP (R01083, EC 4.3.2.2). Catalysed by adenylosuccinate lyase: FZ046_02170.
(3) AMP <=> ADP. ATP + AMP <=> 2 ADP (R00127, EC 2.7.4.3). Catalysed by adenylate kinase: FZ046_11570.
(4) ADP <=> ATP. ATP + NDP <=> ADP + Nucleoside triphosphate (R00331, EC 2.7.4.6). Catalysed by nucleoside-diphosphate kinase: FZ046_23450.

## Reaction sequence 7
(1) GMP => Guanosine. GMP + H2O <=> Guanosine + Orthophosphate (R01227, EC 3.1.3.5). Catalysed by 5'-nucleotidase: FZ046_16070.
(2) Guanosine <=> Guanine. Guanosine + Orthophosphate <=> Guanine + alpha-D-Ribose 1-phosphate (R02147, EC 2.4.2.1). Catalysed by purine-nucleoside phosphorylase: FZ046_12365; purine-nucleoside/S-methyl-5'-thioadenosine phosphorylase / adenosine deaminase: pgeF.
(3) Guanine => Xanthine. Guanine + H2O <=> Xanthine + Ammonia (R01676, EC 3.5.4.3). Catalysed by guanine deaminase: FZ046_08880.
(4) Xanthine => Urate. Reaction R02103 (FZ046_00365, FZ046_10425, FZ046_12535, FZ046_20490, FZ046_00360, FZ046_10430, FZ046_12530, FZ046_20480, FZ046_00355, FZ046_10435, FZ046_12525, FZ046_20485), as in step 7 of reaction sequence 5.

## Further reactions
- Adenine <=> AMP. AMP + Diphosphate <=> Adenine + 5-Phospho-alpha-D-ribose 1-diphosphate (R00190, EC 2.4.2.7). Catalysed by adenine phosphoribosyltransferase: FZ046_17795.
- Hypoxanthine => IMP. IMP + Diphosphate <=> Hypoxanthine + 5-Phospho-alpha-D-ribose 1-diphosphate (R01132, EC 2.4.2.8). Catalysed by hypoxanthine phosphoribosyltransferase: hpt (FZ046_03215).
- GMP => IMP. IMP + Ammonia + NADP+ <=> GMP + NADPH + H+ (R01134, EC 1.7.1.7). Catalysed by GMP reductase: FZ046_19895.
- dGTP => Deoxyguanosine. dGTP + H2O <=> Deoxyguanosine + Triphosphate (R01856, EC 3.1.5.1). Catalysed by dGTPase: FZ046_01200, FZ046_22985.
- dGMP => Deoxyguanosine. dGMP + H2O <=> Deoxyguanosine + Orthophosphate (R01968, EC 3.1.3.5). Catalysed by 5'-nucleotidase: FZ046_16070.
- Deoxyguanosine <=> Guanine. Deoxyguanosine + Orthophosphate <=> Guanine + 2-Deoxy-D-ribose 1-phosphate (R01969, EC 2.4.2.1). Catalysed by purine-nucleoside phosphorylase: FZ046_12365.
- Guanine => GMP. GMP + Diphosphate <=> Guanine + 5-Phospho-alpha-D-ribose 1-diphosphate (R01229, EC 2.4.2.8). Catalysed by hypoxanthine phosphoribosyltransferase: hpt.
- dGMP <=> dGDP. ATP + dGMP <=> ADP + dGDP (R02090, EC 2.7.4.8). Catalysed by guanylate kinase: FZ046_18135.
- Cytosine => Uracil. Cytosine + H2O <=> Uracil + Ammonia (R00974, EC 3.5.4.1). Catalysed by cytosine/creatinine deaminase: FZ046_23720.
- Uracil => UMP. UMP + Diphosphate <=> Uracil + 5-Phospho-alpha-D-ribose 1-diphosphate (R00966, EC 2.4.2.9). Catalysed by uracil phosphoribosyltransferase: FZ046_12335, FZ046_21330; pyrimidine operon attenuation protein / uracil phosphoribosyltransferase: pyrR (FZ046_18085).
- UMP => Uridine. UMP + H2O <=> Uridine + Orthophosphate (R00963, EC 3.1.3.5). Catalysed by 5'-nucleotidase: FZ046_16070.
- CMP => Cytidine. CMP + H2O <=> Cytidine + Orthophosphate (R00511, EC 3.1.3.5). Catalysed by 5'-nucleotidase: FZ046_16070.
- CMP <=> CDP. ATP + CMP <=> ADP + CDP (R00512, EC 2.7.4.25). Catalysed by CMP/dCMP kinase: FZ046_19485.
- Cytidine => Uridine. Cytidine + H2O <=> Uridine + Ammonia (R01878, EC 3.5.4.5). Catalysed by cytidine deaminase: FZ046_12275.
- dUMP => dUDP. ATP + dUMP <=> ADP + dUDP (R02098, EC 2.7.4.9). Catalysed by dTMP kinase: FZ046_13320.
- dUMP => Deoxyuridine. dUMP + H2O <=> Deoxyuridine + Orthophosphate (R02102, EC 3.1.3.5). Catalysed by 5'-nucleotidase: FZ046_16070.
- dCMP => Deoxycytidine. dCMP + H2O <=> Deoxycytidine + Orthophosphate (R01664, EC 3.1.3.5). Catalysed by 5'-nucleotidase: FZ046_16070.
- dCMP <=> dCDP. ATP + dCMP <=> ADP + dCDP (R01665, EC 2.7.4.25). Catalysed by CMP/dCMP kinase: FZ046_19485.
- Deoxycytidine => Deoxyuridine. Deoxycytidine + H2O <=> Deoxyuridine + Ammonia (R02485, EC 3.5.4.5). Catalysed by cytidine deaminase: FZ046_12275.
- dCTP => dUTP. dCTP + H2O <=> dUTP + Ammonia (R02325, EC 3.5.4.13). Catalysed by dCTP deaminase: FZ046_08695.
- dTMP => Thymidine. dTMP + H2O <=> Thymidine + Orthophosphate (R01569, EC 3.1.3.5). Catalysed by 5'-nucleotidase: FZ046_16070.
- Thymidine <=> Thymine. Thymidine + Orthophosphate <=> Thymine + 2-Deoxy-D-ribose 1-phosphate (R01570, EC 2.4.2.4). Catalysed by thymidine phosphorylase: FZ046_12280.
- dTTP => dTMP. dTTP + H2O <=> dTMP + Diphosphate (R11323, EC 3.6.1.9). Catalysed by nucleoside triphosphate diphosphatase: FZ046_00070.
- Inosine => Hypoxanthine. Inosine + H2O <=> Hypoxanthine + D-Ribose (R01770, EC 3.2.2.1). Catalysed by purine nucleosidase: FZ046_12020.
- Adenosine <=> AMP. ATP + Adenosine <=> ADP + AMP (R00185, EC 2.7.1.20). Catalysed by adenosine kinase: FZ046_22285.
- Adenosine => Adenine. Adenosine + H2O <=> Adenine + D-Ribose (R01245, EC 3.2.2.1). Catalysed by purine nucleosidase: FZ046_12020.
- Adenosine <=> Adenine. Adenosine + Orthophosphate <=> Adenine + alpha-D-Ribose 1-phosphate (R01561, EC 2.4.2.1). Catalysed by purine-nucleoside phosphorylase: FZ046_12365; purine-nucleoside/S-methyl-5'-thioadenosine phosphorylase / adenosine deaminase: pgeF.
- Xanthine => Xanthosine 5'-phosphate. Xanthosine 5'-phosphate + Diphosphate <=> Xanthine + 5-Phospho-alpha-D-ribose 1-diphosphate (R02142, EC 2.4.2.8). Catalysed by hypoxanthine phosphoribosyltransferase: hpt.
- Xanthosine 5'-phosphate => Xanthosine. Xanthosine 5'-phosphate + H2O <=> Xanthosine + Orthophosphate (R02719, EC 3.1.3.5). Catalysed by 5'-nucleotidase: FZ046_16070.
- Xanthosine => Xanthine. Xanthosine + H2O <=> Xanthine + D-Ribose (R02143, EC 3.2.2.1). Catalysed by purine nucleosidase: FZ046_12020.
- Xanthosine <=> Xanthine. Xanthosine + Orthophosphate <=> Xanthine + alpha-D-Ribose 1-phosphate (R02297, EC 2.4.2.1). Catalysed by purine-nucleoside phosphorylase: FZ046_12365.
- ATP => AMP. ATP + H2O <=> AMP + Diphosphate (R00087, EC 3.6.1.9). Catalysed by nucleoside triphosphate diphosphatase: FZ046_00070.
- GTP => GMP. GTP + H2O <=> GMP + Diphosphate (R00426, EC 3.6.1.9). Catalysed by nucleoside triphosphate diphosphatase: FZ046_00070.
- UTP => UMP. UTP + H2O <=> UMP + Diphosphate (R00662, EC 3.6.1.9). Catalysed by nucleoside triphosphate diphosphatase: FZ046_00070.
- CTP => CMP. CTP + H2O <=> CMP + Diphosphate (R00515, EC 3.6.1.9). Catalysed by nucleoside triphosphate diphosphatase: FZ046_00070.
- Guanosine => Guanine. Guanosine + H2O <=> Guanine + D-Ribose (R01677, EC 3.2.2.1). Catalysed by purine nucleosidase: FZ046_12020.
- XTP => Xanthosine 5'-phosphate. XTP + H2O <=> Xanthosine 5'-phosphate + Diphosphate (R02720, EC 3.6.1.66). Catalysed by XTP/dITP diphosphohydrolase: rdgB (FZ046_24885).
- dIDP <=> dITP. ATP + dIDP <=> ADP + dITP (R03530, EC 2.7.4.6). Catalysed by nucleoside-diphosphate kinase: FZ046_23450.
- dITP => 2'-Deoxyinosine 5'-phosphate. dITP + H2O <=> 2'-Deoxyinosine 5'-phosphate + Diphosphate (R03531, EC 3.6.1.66). Catalysed by XTP/dITP diphosphohydrolase: rdgB.
- 2'-Deoxyinosine 5'-phosphate => Deoxyinosine. 2'-Deoxyinosine 5'-phosphate + H2O <=> Deoxyinosine + Orthophosphate (R12958, EC 3.1.3.5). Catalysed by 5'-nucleotidase: FZ046_16070.
- Deoxyinosine <=> Hypoxanthine. Deoxyinosine + Orthophosphate <=> Hypoxanthine + 2-Deoxy-D-ribose 1-phosphate (R02748, EC 2.4.2.1). Catalysed by purine-nucleoside phosphorylase: FZ046_12365.
- IDP <=> ITP. ATP + IDP <=> ADP + ITP (R00722, EC 2.7.4.6). Catalysed by nucleoside-diphosphate kinase: FZ046_23450.
- dAMP <=> dADP. ATP + dAMP <=> ADP + dADP (R01547, EC 2.7.4.3). Catalysed by adenylate kinase: FZ046_11570.
- dAMP => Deoxyadenosine. dAMP + H2O <=> Deoxyadenosine + Orthophosphate (R02088, EC 3.1.3.5). Catalysed by 5'-nucleotidase: FZ046_16070.
- Deoxyadenosine => Deoxyinosine. Deoxyadenosine + H2O <=> Deoxyinosine + Ammonia (R02556, EC 3.5.4.4). Catalysed by adenosine deaminase: FZ046_12285.
- Deoxyadenosine <=> Adenine. Deoxyadenosine + Orthophosphate <=> Adenine + 2-Deoxy-D-ribose 1-phosphate (R02557, EC 2.4.2.1). Catalysed by purine-nucleoside phosphorylase: FZ046_12365.

This pathway is Nucleotide metabolism - Mycolicibacterium grossiae.
KEGG pathway mgro01232
Class: Pathway map

## Modules complete in this genome
- Adenine ribonucleotide biosynthesis, IMP => ADP,ATP (M00049)
- Guanine ribonucleotide biosynthesis, IMP => GDP,GTP (M00050)
- Pyrimidine ribonucleotide biosynthesis, UMP => UDP/UTP,CDP/CTP (M00052)
- Deoxyribonucleotide biosynthesis, ADP/GDP/CDP/UDP => dATP/dGTP/dCTP/dUTP (M00053)
- Pyrimidine deoxyribonucleotide biosynthesis, UDP => dTTP (M00938)
- Guanine ribonucleotide degradation, GMP => Urate (M00959)
- Adenine ribonucleotide degradation, AMP => Urate (M00958)
